Cardiolipin Biosynthesis CL(15:0/16:0/a-21:0/i-21:0) (SMP0204815)

Organism: Homo sapiens
Category: Metabolite Pathway / Metabolic

Summary:
Cardiolipin (CL) is an important component of the inner mitochondrial membrane where it constitutes about 20% of the total lipid composition. It is essential for the optimal function of numerous enzymes that are involved in mitochondrial energy metabolism (Wikipedia). Cardiolipin biosynthesis occurs mainly in the mitochondria, but there also exists an alternative synthesis route for CDP-diacylglycerol that takes place in the endoplasmic reticulum. This second route may supplement this pathway. All membrane-localized enzymes are coloured dark green in the image. First, dihydroxyacetone phosphate (or glycerone phosphate) from glycolysis is used by the cytosolic enzyme glycerol-3-phosphate dehydrogenase [NAD(+)] to synthesize sn-glycerol 3-phosphate. Second, the mitochondrial outer membrane enzyme glycerol-3-phosphate acyltransferase esterifies an acyl-group to the sn-1 position of sn-glycerol 3-phosphate to form 1-acyl-sn-glycerol 3-phosphate (lysophosphatidic acid or LPA). Third, the enzyme 1-acyl-sn-glycerol-3-phosphate acyltransferase converts LPA into phosphatidic acid (PA or 1,2-diacyl-sn-glycerol 3-phosphate) by esterifying an acyl-group to the sn-2 position of the glycerol backbone. PA is then transferred to the inner mitochondrial membrane to continue cardiolipin synthesis. Fourth, magnesium-dependent phosphatidate cytidylyltransferase catalyzes the conversion of PA into CDP-diacylglycerol. Fifth, CDP-diacylglycerol--glycerol-3-phosphate 3-phosphatidyltransferase synthesizes phosphatidylglycerophosphate (PGP). Sixth, phosphatidylglycerophosphatase and protein-tyrosine phosphatase dephosphorylates PGP to form phosphatidylglycerol (PG). Last, cardiolipin synthase catalyzes the synthesis of cardiolipin by transferring a phosphatidyl group from a second CDP-diacylglycerol to PG. It requires a divalent metal cation cofactor.

Reactions among these elements:
1. Dihydroxyacetone phosphate + NADH => Glycerol 3-phosphate + NAD; catalysed by Glycerol-3-phosphate dehydrogenase [NAD(+)], cytoplasmic (GPD1)
2. CDP-DG(15:0/16:0) + Glycerol 3-phosphate => PGP(15:0/16:0) + Cytidine monophosphate; catalysed by CDP-diacylglycerol--glycerol-3-phosphate 3-phosphatidyltransferase, mitochondrial
3. Pentadecanoyl-CoA + Glycerol 3-phosphate => Coenzyme A + LysoPA(15:0/0:0); catalysed by Glycerol-3-phosphate acyltransferase (GPAM), glycerol-3-phosphate acyltransferase

Proteins:
Glycerol-3-phosphate dehydrogenase [NAD(+)], cytoplasmic (GPD1, P21695); 1-Acyl-sn-glycerol-3-phosphate acyltransferase epsilon (AGPAT5, Q9NUQ2); Phosphatidate cytidylyltransferase 2 (CDS2, O95674); CDP-diacylglycerol--glycerol-3-phosphate 3-phosphatidyltransferase, mitochondrial (PGS1, Q32NB8); Phosphatidylglycerophosphatase and protein-tyrosine phosphatase 1 (PTPMT1, Q8WUK0); Cardiolipin synthase (CRLS1, Q9UJA2); Glycerol-3-phosphate acyltransferase

Genes in the diagram:
GPAM

Metabolites:
CDP-DG(15:0/16:0); CDP-DG(a-21:0/i-21:0); Coenzyme A; Cytidine monophosphate; Cytidine triphosphate; Dihydroxyacetone phosphate; Glycerol 3-phosphate; Hydrogen Ion; LysoPA(15:0/0:0); NAD; NADH; PA(15:0/16:0); Pentadecanoyl-CoA; PG(16:0/16:0); PGP(15:0/16:0); Phosphate; Pyrophosphate; Water

References:
PMID 16678169, PMID 21173190, PMID 22409430, PMID 16460752, PMID 24549054, PMID 7772607, PMID 14702039, PMID 17974005